One subsystem of Sco (Streptomyces_coelicolor-GEM), a genome-scale metabolic model of Streptomyces coelicolor A3(2): 22 reactions and 23 genes.

1. acyl-CoA dehydrogenase (hexanoyl-CoA)
   O2 + Hexanoyl-CoA (n-C6:0CoA) => Hydrogen peroxide + trans-Hex-2-enoyl-CoA  (cytoplasm)
   Genes: SCO3247

2. hexenoyl-CoA monooxygenase
   NADPH + H+ + O2 + trans-Hex-2-enoyl-CoA => NADP+ + H2O + trans-2,3-epoxyhexanoyl-CoA  (cytoplasm)
   Genes: SCO3245

3. calcium-dependent antibiotics non-ribosomal peptide synthetase
   L-Asparagine + 3 L-Aspartate + 11 ATP + Glycine + trans-2,3-epoxyhexanoyl-CoA + L-4-Hydroxyphenylglycine + L-3-methylglutamic acid + L-Serine + L-Threonine + 2 L-Tryptophan => CoA + 11 H+ + 11 AMP + 11 Diphosphate + calcium-dependent antibiotics intermediate 1  (cytoplasm)
   Genes: SCO3230 and SCO3231 and SCO3232

4. asparagine oxygenase (calcium-dependent antibiotics)
   O2 + 2-Oxoglutarate + calcium-dependent antibiotics intermediate 1 => CO2 + Succinate + calcium-dependent antibiotics intermediate 2  (cytoplasm)
   Genes: SCO3236

5. 3-hydroxyasparagine phosphotransferase (calcium-dependent antibiotics)
   ATP + calcium-dependent antibiotics intermediate 2 => H+ + ADP + calcium-dependent antibiotics 2b  (cytoplasm)
   Genes: SCO3234

6. 4-hydroxymandelate synthase, EC 1.13.11.46
   O2 + 3-(4-Hydroxyphenyl)pyruvate => CO2 + 4-Hydroxymandelate  (cytoplasm)
   Genes: SCO3229

7. 4-hydroxymandelate oxidase
   O2 + 4-Hydroxymandelate => Hydrogen peroxide + 4-Hydroxyphenylglyoxylate  (cytoplasm)
   Genes: SCO3228

8. 4-hydroxyphenylglycine aminotransferase
   L-Glutamate + 4-Hydroxyphenylglyoxylate <=> 2-Oxoglutarate + L-4-Hydroxyphenylglycine  (cytoplasm)
   Genes: SCO3227

9. 4-hydroxymandelate oxidase
   Menaquinone 9 + 4-Hydroxymandelate => Menaquinol 9 + 4-Hydroxyphenylglyoxylate  (cytoplasm)
   Genes: SCO3228

10. glutamate-3-methyltransferase
   L-Glutamate + 5-Methyltetrahydrofolate => H+ + L-3-methylglutamic acid + 5,6,7,8-Tetrahydrofolate  (cytoplasm)
   Genes: SCO3215

11. Malonyl-CoA-ACP transacylase (calcium-dependent antibiotics ACP), EC 2.3.1.39
   Malonyl-CoA + acyl carrier protein (specific to CDA) <=> CoA + Malonyl-[acyl-carrier protein] (specific to CDA)  (cytoplasm)
   Genes: SCO2387 and SCO3249

12. beta-ketoacyl-ACP synthase (2) (calcium-dependent antibiotics ACP)
   H+ + Acetyl-CoA + Malonyl-[acyl-carrier protein] (specific to CDA) => CoA + CO2 + Acetoacetyl-ACP (specific to CDA)  (cytoplasm)
   Genes: SCO3246 and SCO3249

13. 3-oxoacyl-[acyl-carrier-protein] reductase (n-C4:0), EC 1.1.1.100
   NADPH + H+ + Acetoacetyl-ACP (specific to CDA) <=> NADP+ + (3R)-3-Hydroxyacyl-[acyl-carrier protein]  (cytoplasm)
   Genes: SCO1815 or SCO1345 or SCO1346 or SCO4501 or SCO1831 or SCO4681 or SCO0330

14. 3-hydroxyacyl-[acyl-carrier-protein] dehydratase (n-C4:0), EC 4.2.1.58
   (3R)-3-Hydroxyacyl-[acyl-carrier protein] => H2O + But-2-enoyl-[acyl-carrier protein]  (cytoplasm)

15. enoyl-[acyl-carrier-protein] reductase (NADH) (n-C4:0), EC 1.3.1.9
   H+ + NADH + But-2-enoyl-[acyl-carrier protein] => NAD+ + Butyryl-ACP (n-C4:0ACP)  (cytoplasm)
   Genes: SCO1814

16. 3-oxoacyl-[acyl-carrier-protein] synthase (n-C6:0), EC 2.3.1.41
   H+ + Malonyl-[acyl-carrier protein] (specific to CDA) + Butyryl-ACP (n-C4:0ACP) => CO2 + acyl carrier protein (specific to CDA) + 3-Oxohexanoyl-[acyl-carrier protein]  (cytoplasm)
   Genes: SCO3248

17. 3-oxoacyl-[acyl-carrier-protein] reductase (n-C6:0), EC 1.1.1.100
   NADPH + H+ + 3-Oxohexanoyl-[acyl-carrier protein] <=> NADP+ + (R)-3-Hydroxyhexanoyl-[acyl-carrier protein]  (cytoplasm)
   Genes: SCO1815 or SCO1345 or SCO1346 or SCO4501 or SCO1831 or SCO4681 or SCO0330

18. 3-hydroxyacyl-[acyl-carrier-protein] dehydratase (n-C6:0), EC 4.2.1.58
   (R)-3-Hydroxyhexanoyl-[acyl-carrier protein] => H2O + trans-Hex-2-enoyl-[acyl-carrier protein]  (cytoplasm)

19. enoyl-[acyl-carrier-protein] reductase (NADH) (n-C6:0), EC 1.3.1.9
   H+ + NADH + trans-Hex-2-enoyl-[acyl-carrier protein] => NAD+ + Hexanoyl-ACP (n-C6:0ACP)  (cytoplasm)
   Genes: SCO1814

20. fatty-acyl-ACP hydrolase, EC 3.1.2.14
   H2O + Hexanoyl-ACP (n-C6:0ACP) => H+ + acyl carrier protein (specific to CDA) + Hexanoate (n-C6:0)  (cytoplasm)

21. enoyl-[acyl-carrier-protein] reductase (NADPH) (n-C6:0), EC 1.3.1.10
   NADPH + H+ + trans-Hex-2-enoyl-[acyl-carrier protein] => NADP+ + Hexanoyl-ACP (n-C6:0ACP)  (cytoplasm)
   Genes: SCO1814

22. enoyl-[acyl-carrier-protein] reductase (NADPH) (n-C4:0), EC 1.3.1.10
   NADPH + H+ + But-2-enoyl-[acyl-carrier protein] => NADP+ + Butyryl-ACP (n-C4:0ACP)  (cytoplasm)
   Genes: SCO1814

Genes: SCO2387, SCO3249, SCO3247, SCO3245, SCO3229, SCO3228, SCO3227, SCO3215, SCO3230, SCO3231, SCO3232, SCO3236, SCO3234, SCO3246, SCO1815, SCO1345, SCO1346, SCO4501, SCO1831, SCO4681, SCO0330, SCO1814, SCO3248

Subsystem: Calcium-Dependent Antibiotics Biosynthesis